One subsystem of SRR9206215.asm1 (Gibbons-Lab/2021_microbiome_course_data), a genome-scale metabolic model of an organism or community that the file does not name: 27 reactions and 19 genes.
The model file names no subsystems; reactions are grouped by the subsystem or pathway that their identifiers have in BiGG, VMH, KEGG or MetaCyc, so a group may be only a fragment of its pathway.

reaction | equation | compartment | EC | gene rule | PMID
Acireductone dioxygenase | 1,2-Dihydroxy-5-(methylthio)pent-1-en-3-one + O2 => 4-Methylthio-2-oxobutanoate + Formate + H+ | cytosol | 1.13.11.54 | - | -
Methionine transaminase | 4-Methylthio-2-oxobutanoate + L-Glutamate <=> 2-Oxoglutarate + H+ + L-Methionine | cytosol | 2.6.1.5, 2.6.1.57 | k141_16_87 or k141_65_32 | -
Methionine adenosyltransferase | ATP + H2O + L-Methionine => S-Adenosyl-L-methionine + Phosphate + Diphosphate | cytosol | 2.5.1.6 | k141_88_252 | -
Cytosine 5 methyltransferase | S-Adenosyl-L-methionine + Cytosine <=> 5-Methylcytosine + S-Adenosyl-L-homocysteine + H+ | cytosol | 2.1.1.37 | k141_51_106 | -
S-adenosylhomocysteine nucleosidase | S-Adenosyl-L-homocysteine + H2O => Adenine + S-Ribosyl-L-homocysteine | cytosol | 3.2.2.9 | k141_88_497 | -
Adenosylhomocysteinase | S-Adenosyl-L-homocysteine + H2O <=> Adenosine + L-Homocysteine | cytosol | 3.3.1.1 | k141_76_38 | -
Cystathionine beta synthase | L-Homocysteine + L-Serine => L-Cystathionine + H2O | cytosol | 4.2.1.22 | k141_88_153 | -
Cystathionine g lyase | L-Cystathionine + H2O => 2-Oxobutanoate + L-Cysteine + Ammonium | cytosol | 4.4.1.1 | k141_16_115 or k141_86_28 | -
Metb1 (rev) | O Acetyl L homoserine + L-Cysteine <=> Acetate + L-Cystathionine + H+ | cytosol | 2.5.1.48 | k141_16_115 | -
HCYSS2 | Acetate + H+ + L-Homocysteine + Sulfite + Oxidized thioredoxin => O Acetyl L homoserine + Reduced thioredoxin + Thiosulfate | cytosol | - | k141_16_115 | -
O acetylhomoserine  thiol  lyase | O Acetyl L homoserine + Methanethiol => Acetate + H+ + L-Methionine | cytosol | 2.5.1.49 | k141_16_115 or (k141_86_28 and k141_88_153) | -
Methionine g lyase | H2O + L-Methionine => 2-Oxobutanoate + Methanethiol + Ammonium | cytosol | 4.4.1.11 | k141_16_115 or k141_86_28 | -
Methionine oxidation (spontaneous) | Hydrogen peroxide + L-Methionine => H2O + L-Methionine Sulfoxide | cytosol | - | none (spontaneous) | -
L-methionine-S-oxide reductase | L-Methionine Sulfoxide + Reduced thioredoxin => H2O + L-Methionine + Oxidized thioredoxin | cytosol | 1.8.4.13, 1.8.4.14 | k141_21_42 or k141_90_11 or (k141_21_42 and k141_63_14) or (k141_21_42 and k141_90_11) or (k141_63_14 and k141_78_63) or (k141_78_63 and k141_90_11) | -
Methionine oxidation 2 (spontaneous) | Hydrogen peroxide + L-Methionine => H2O + L-methionine-R-sulfoxide | cytosol | - | none (spontaneous) | -
L-methionine-R-sulfoxide reductase | L-methionine-R-sulfoxide + Reduced thioredoxin => H2O + L-Methionine + Oxidized thioredoxin | cytosol | 1.8.4.14 | k141_21_42 or k141_90_11 or (k141_21_42 and k141_63_14) or (k141_21_42 and k141_90_11) or (k141_63_14 and k141_78_63) or (k141_78_63 and k141_90_11) | -
MS_1 | L-Homocysteine + 5 Methyltetrahydropteroyltri L glutamate C25H36N8O12 <=> Tetrahydropteroyltri L glutamate C24H34N8O12 + L-Methionine | cytosol | - | k141_51_204 | -
O acetylhomoserine  thiol  lyase | O Acetyl L homoserine + Hydrogen sulfide => Acetate + H+ + L-Homocysteine | cytosol | 2.5.1.49 | k141_16_115 or k141_86_28 | -
Homocysteine S-methyltransferase | S-Adenosyl-L-methionine + L-Homocysteine => S-Adenosyl-L-homocysteine + H+ + L-Methionine | cytosol | 2.1.1.10 | k141_75_37 or k141_88_492 | -
Methionine synthase | 5-Methyltetrahydrofolate + L-Homocysteine => H+ + L-Methionine + 5,6,7,8-Tetrahydrofolate | cytosol | 2.1.1.13 | k141_75_37 | -
O succinylhomoserine lyase  H2S | Hydrogen sulfide + O-Succinyl-L-homoserine <=> L-Homocysteine + Succinate + H+ | cytosol | 2.5.1.-, 2.5.1.48 | k141_16_115 or k141_86_28 | -
O-succinylhomoserine lyase (H2S) | Hydrogen sulfide + O-Succinyl-L-homoserine <=> H+ + L-Homocysteine + Succinate | cytosol | 2.5.1.-, 2.5.1.48 | k141_16_115 | -
Cystathionine b-lyase | L-Cystathionine + H2O => L-Homocysteine + Ammonium + Pyruvate | cytosol | 4.4.1.8 | k141_16_115 or k141_7_54 or k141_93_27 | -
O-succinylhomoserine lyase (L-cysteine) | L-Cysteine + O-Succinyl-L-homoserine => L-Cystathionine + H+ + Succinate | cytosol | 2.5.1.48 | k141_16_115 or k141_86_28 | -
Homoserine O trans acetylase | Acetyl-CoA + L-Homoserine => O Acetyl L homoserine + CoA | cytosol | 2.3.1.31 | k141_16_115 or k141_65_34 | -
Homoserine O-succinyltransferase | L-Homoserine + Succinyl-CoA => CoA + O-Succinyl-L-homoserine | cytosol | 2.3.1.46 | k141_65_34 | -
O succinylhomoserine lyase  elimination   reversible | H2O + O-Succinyl-L-homoserine => 2-Oxobutanoate + H+ + Ammonium + Succinate | cytosol | 2.5.1.48, 4.2.99.9 | k141_16_115 or k141_86_28 | -

Subsystem: Methionine Metabolism